AGORA2 Campylobacter jejuni subsp jejuni LMG 9081: Nucleotide interconversion
Organism: Campylobacter jejuni subsp jejuni LMG 9081
51 reactions and 30 genes.

1. Adenylate Kinase (ADK1), EC 2.7.4.3
   AMP + ATP <=> 2 ADP  (cytosol)
   Genes: 889248.3.70_17.peg
   Rhea 12976; KEGG R00127; MetaNetX MNXR95450

2. adenylate kinase (Inorganic triphosphate) (ADK2), EC 2.7.4.3
   AMP + triphosphate(5-) <=> ADP + Diphosphate  (cytosol)
   Genes: WP_002859580.1 or CJE139_RS07790
   MetaNetX MNXR480

3. Adentylate Kinase (GTP) (ADK3), EC 2.7.4.10, 2.7.4.4
   AMP + GTP <=> ADP + GDP  (cytosol)
   Genes: 889248.3.70_17.peg
   MetaNetX MNXR95452

4. Adenosine Kinase (ADNK1), EC 2.7.1.20, 2.7.1.74
   Adenosine + ATP => ADP + AMP + proton  (cytosol)
   Genes: WP_002856113.1 or CJE139_RS01675
   Rhea 20827; KEGG R00185; MetaNetX MNXR95456

5. Adenylosuccinate Synthase (ADSS), EC 6.3.4.4
   L-aspartate + GTP + IMP => N6-(1,2-Dicarboxyethyl)-AMP + GDP + 2 proton + hydrogenphosphate  (cytosol)
   Genes: 889248.3.759.peg
   Rhea 15756; KEGG R01135; MetaNetX MNXR95495

6. 3, 5-Bisphosphate Nucleotidase (BPNT), EC 3.1.3.7, 3.1.3.97
   Water + adenosine 3,5-bismonophosphate(4-) => AMP + hydrogenphosphate  (cytosol)
   Genes: CJE139_RS06955
   Rhea 10043; KEGG R00188; MetaNetX MNXR96321

7. Cytidylate Kinase (CMP) (CYTK1), EC 2.7.4.14, 2.7.4.25
   ATP + CMP <=> ADP + CDP  (cytosol)
   Rhea 11603; KEGG R00512; MetaNetX MNXR97047

8. adenylate kinase (CTP) (ADK5)
   AMP + CTP <=> ADP + CDP  (cytosol)
   Genes: 889248.3.70_17.peg

9. Nucleoside-Diphosphate Kinase (ATP:CDP) (NDPK3), EC 2.7.4.6
   ATP + CDP <=> ADP + CTP  (cytosol)
   Genes: CJE139_RS06480 or WP_002859435.1
   Rhea 25240; KEGG R00570; MetaNetX MNXR101936

10. dCTP deaminase (DCTPD2), EC 3.5.4.13
   CTP + Water + proton => Ammonium + UTP  (cytosol)
   Genes: WP_002859334.1 or CJE139_RS06420
   MetaNetX MNXR82167

11. CTP Synthase (NH3) (CTPS1), EC 6.3.4.2
   ATP + Ammonium + UTP => ADP + CTP + 2 proton + hydrogenphosphate  (cytosol)
   Genes: CJE139_RS04975 or (WP_002867646.1 or CJE139_RS00670)
   Rhea 16600; KEGG R00571; MetaNetX MNXR96944

12. Nucleoside-Diphosphate Kinase (ATP:UDP) (NDPK2), EC 2.7.4.6
   ATP + UDP <=> ADP + UTP  (cytosol)
   Genes: 889248.3.335_16.peg
   Rhea 25101; KEGG R00156; MetaNetX MNXR101935

13. Uridine triphosphate:AMP phosphotransferase (UTPATPT), EC 2.7.4.10
   AMP + UTP <=> ADP + UDP  (cytosol)
   Genes: 889248.3.70_17.peg
   MetaNetX MNXR73615

14. Ribonucleoside-Diphosphate Reductase (CDP) (RNDR3), EC 1.17.4.1
   CDP + Reduced thioredoxin => dCDP + Water + Oxidized thioredoxin  (cytosol)
   Genes: CJE139_RS07495 or CJE139_RS04990
   KEGG R02024; MetaNetX MNXR104064

15. adenylate kinase (dCTP) (ADK8)
   AMP + dCTP <=> ADP + dCDP  (cytosol)
   Genes: 889248.3.70_17.peg

16. Nucleoside-Diphosphate Kinase (ATP:dCDP) (NDPK7), EC 2.7.4.6
   ATP + dCDP <=> ADP + dCTP  (cytosol)
   Genes: CJE139_RS06480 or WP_002859435.1
   Rhea 27681; KEGG R02326; MetaNetX MNXR101939

17. dCTP deaminase (DCTPD), EC 3.5.4.13
   dCTP + Water + proton => dUTP + Ammonium  (cytosol)
   Genes: WP_002859334.1 or CJE139_RS06420
   Rhea 22683; KEGG R02325; MetaNetX MNXR97201

18. adenylate kinase (dUTP) (ADK11)
   AMP + dUTP <=> ADP + dUDP  (cytosol)
   Genes: 889248.3.70_17.peg

19. Nucleoside-Diphosphate Kinase (ATP:dUDP) (NDPK6), EC 2.7.4.6
   ATP + dUDP <=> ADP + dUTP  (cytosol)
   Genes: CJE139_RS06480 or WP_002859435.1
   Rhea 28585; KEGG R02331; MetaNetX MNXR101938

20. ATP:dUMP Phosphotransferase (URIDK3), EC 3.2.1.18
   ATP + dUMP <=> ADP + dUDP  (cytosol)
   Genes: CJE139_RS05845 or WP_002852746.1
   MetaNetX MNXR70065

21. Deoxyguanylate Kinase (dGMP:ATP) (DGK1), EC 2.7.4.12, 2.7.4.13, 2.7.4.8
   ATP + dGMP <=> ADP + dGDP  (cytosol)
   Genes: (WP_002852746.1 or CJE139_RS05845) or (WP_002852746.1 or CJE139_RS05845)
   Rhea 12700; KEGG R02090; MetaNetX MNXR97320

22. adenylate kinase (dGTP) (ADK9)
   AMP + dGTP <=> ADP + dGDP  (cytosol)
   Genes: 889248.3.70_17.peg

23. Nucleoside-Diphosphate Kinase (ATP:dGDP) (NDPK5), EC 2.7.4.6
   ATP + dGDP <=> ADP + dGTP  (cytosol)
   Genes: CJE139_RS06480 or WP_002859435.1
   Rhea 27693; KEGG R01857; MetaNetX MNXR96118

24. Deoxyuridine Kinase (ATP:Deoxyuridine) (DURIK1), EC 2.7.1.145, 2.7.1.21
   ATP + Deoxyuridine => ADP + dUMP + proton  (cytosol)
   Genes: WP_002885254.1
   Rhea 28209; KEGG R02099; MetaNetX MNXR97817

25. Thymidylate Synthase (TMDS), EC 2.1.1.45
   dUMP + 5,10-Methylenetetrahydrofolate => 7,8-Dihydrofolate + dTMP  (cytosol)
   KEGG R02101; MetaNetX MNXR104889

26. DTMP Kinase (DTMPK), EC 2.7.4.12, 2.7.4.13, 2.7.4.9
   ATP + dTMP => ADP + dTDP  (cytosol)
   Genes: WP_002852526.1 or CJE139_RS03135
   Rhea 13520; KEGG R02094; MetaNetX MNXR97804

27. adenylate kinase (dTTP) (ADK10)
   AMP + dTTP <=> ADP + dTDP  (cytosol)
   Genes: 889248.3.70_17.peg

28. Nucleoside-Diphosphate Kinase (ATP:dTDP) (NDPK4), EC 2.7.4.6
   ATP + dTDP <=> ADP + dTTP  (cytosol)
   Genes: CJE139_RS06480 or WP_002859435.1
   Rhea 27685; KEGG R02093; MetaNetX MNXR101937

29. Guanosine ribohydrolase (GNNUC), EC 3.2.2.1
   Guanosine + Water => Guanine + D-ribose  (cytosol)
   Genes: CJE139_RS04760
   MetaNetX MNXR69180

30. IMP Dehydrogenase (IMPD), EC 1.1.1.205
   Water + IMP + Nicotinamide adenine dinucleotide => proton + Nicotinamide adenine dinucleotide - reduced + Xanthosine 5-phosphate  (cytosol)
   Genes: 889248.3.391_19.peg
   Rhea 11711; KEGG R01130; MetaNetX MNXR100830

31. GMP Synthase (GMPS2), EC 6.3.5.2
   ATP + L-glutamine + Water + Xanthosine 5-phosphate => AMP + L-glutamate + GMP + 2 proton + Diphosphate  (cytosol)
   Genes: 889248.3.1038_17.peg
   Rhea 11683; KEGG R01231; MetaNetX MNXR100384

32. Guanylate Kinase (GMP:ATP) (GK1), EC 2.7.4.8
   ATP + GMP <=> ADP + GDP  (cytosol)
   Genes: (WP_002852746.1 or CJE139_RS05845) or (CJE139_RS05845 or WP_002852746.1)
   Rhea 20783; KEGG R00332; MetaNetX MNXR100144

33. guanylate kinase (GMPdATP) (GK2), EC 2.7.4.8
   dATP + GMP <=> dADP + GDP  (cytosol)
   Genes: WP_002852746.1 or CJE139_RS05845
   MetaNetX MNXR69139

34. adenylate kinase (dATP) (ADK7)
   AMP + dATP <=> ADP + dADP  (cytosol)
   Genes: 889248.3.70_17.peg

35. Nucleoside-Diphosphate Kinase (ATP:dADP) (NDPK8), EC 2.7.4.6
   ATP + dADP <=> ADP + dATP  (cytosol)
   Genes: CJE139_RS06480 or WP_002859435.1
   Rhea 27677; KEGG R01137; MetaNetX MNXR101940

36. ATP:AMP Phosphotransferase Ec:2.7.4.11 (r0345)
   ATP + dAMP(2-) <=> ADP + dADP  (cytosol)
   Genes: WP_002859580.1 or CJE139_RS07790
   MetaNetX MNXR68634

37. Inosine hydrolase (INSH), EC 3.2.2.8
   Water + Inosine => Hypoxanthine + D-ribose  (cytosol)
   Genes: CJE139_RS04760
   MetaNetX MNXR69281

38. Nucleoside-Diphosphate Kinase (ATP:GDP) (NDPK1), EC 2.7.4.6
   ATP + GDP <=> ADP + GTP  (cytosol)
   Genes: CJE139_RS06480 or WP_002859435.1
   Rhea 27689; KEGG R00330; MetaNetX MNXR96119

39. Nucleoside-Diphosphate Kinase (ATP:DIDP) (NDPK10), EC 2.7.4.6
   ATP + dIDP <=> ADP + dITP(4-)  (cytosol)
   Genes: WP_002859435.1
   Rhea 30942; KEGG R03530; MetaNetX MNXR101934

40. Nucleoside-Diphosphate Kinase (ATP:IDP) (NDPK9), EC 2.7.4.6
   ATP + IDP(3-) <=> ADP + ITP(3-)  (cytosol)
   Genes: CJE139_RS06480 or WP_002859435.1
   Rhea 30350; KEGG R00722; MetaNetX MNXR101941

41. ATP:nucleoside-phosphate phosphotransferase (NPPH)
   ATP + Nucleoside phosphate <=> ADP + Nucleoside diphosphate  (cytosol)
   Genes: CJE139_RS05845 or WP_002852746.1

42. guanosine-3,5-bis(diphosphate) 3-diphosphatase (PPGPPDP), EC 3.1.7.2
   Water + Guanosine 3,5-bis(diphosphate) => GDP + Diphosphate  (cytosol)
   Genes: CJE139_RS06315
   MetaNetX MNXR69771

43. Ribonucleoside-Diphosphate Reductase (ADP) (RNDR1), EC 1.17.4.1
   ADP + Reduced thioredoxin => dADP + Water + Oxidized thioredoxin  (cytosol)
   Genes: CJE139_RS07495 or CJE139_RS04990
   KEGG R02017; MetaNetX MNXR104060

44. Ribonucleoside-Diphosphate Reductase (GDP) (RNDR2), EC 1.17.4.1
   GDP + Reduced thioredoxin => dGDP + Water + Oxidized thioredoxin  (cytosol)
   Genes: CJE139_RS07495 or CJE139_RS04990
   KEGG R02019; MetaNetX MNXR104062

45. Ribonucleoside-Diphosphate Reductase (UDP) (RNDR4), EC 1.17.4.1
   Reduced thioredoxin + UDP => dUDP + Water + Oxidized thioredoxin  (cytosol)
   Genes: CJE139_RS07495 or CJE139_RS04990
   KEGG R02018; MetaNetX MNXR104066

46. Sulfate Adenylyltransferase (SADT), EC 2.7.7.4
   ATP + proton + sulfate => 5-adenylyl sulfate(2-) + Diphosphate  (cytosol)
   Genes: 889248.3.1049_4.peg or 889248.3.1050_11.peg
   KEGG R00529; MetaNetX MNXR104240

47. Adenylyl-Sulfate Kinase (ADSK), EC 2.7.1.25
   5-adenylyl sulfate(2-) + ATP => ADP + proton + Phosphoadenosine phosphosulfate  (cytosol)
   Genes: 889248.3.1211.peg
   Rhea 24155; KEGG R00509; MetaNetX MNXR95159

48. Thymidine Kinase (ATP:Thymidine) (TMDK1), EC 2.7.1.145, 2.7.1.21
   ATP + Thymidine => ADP + dTMP + proton  (cytosol)
   Genes: WP_002885254.1
   KEGG R01567; MetaNetX MNXR104885

49. UMP Kinase (UMPK), EC 2.7.4.14, 2.7.4.22, 2.7.4.4
   ATP + UMP <=> ADP + UDP  (cytosol)
   Genes: (CJE139_RS07790 or WP_002859580.1) or (WP_002852746.1 or CJE139_RS05845)
   KEGG R00158; MetaNetX MNXR105118

50. Guanosine Aminohydrolase (r1384), EC 3.5.4.15
   Guanosine + Water + proton <=> Ammonium + xanthosine  (cytosol)
   Genes: CJE139_RS04875
   KEGG R02145; MetaNetX MNXR105466

51. Xanthosine hydrolase (XTSNH), EC 3.2.2.8
   Water + xanthosine => D-ribose + Xanthine  (cytosol)
   Genes: CJE139_RS04760
   MetaNetX MNXR70077

Genes: 889248.3.70_17.peg, WP_002859580.1, CJE139_RS07790, WP_002856113.1, CJE139_RS01675, 889248.3.1211.peg, 889248.3.759.peg, CJE139_RS06955, CJE139_RS04975, WP_002867646.1, CJE139_RS00670, WP_002859334.1, CJE139_RS06420, WP_002852746.1, CJE139_RS05845, WP_002852526.1, CJE139_RS03135, WP_002885254.1, 889248.3.1038_17.peg, CJE139_RS04760, 889248.3.391_19.peg, CJE139_RS06480, WP_002859435.1, 889248.3.335_16.peg, CJE139_RS06315, CJE139_RS07495, CJE139_RS04990, 889248.3.1049_4.peg, 889248.3.1050_11.peg, CJE139_RS04875